Genome-scale metabolic model for hepatocytes, iHepatocytes2322 (SysBioChalmers/EnzymeConstrained_humanModels): Glycosphingolipid biosynthesis-ganglio series
Organism: an organism or community that the file does not name
37 reactions and 19 genes.

1. (N-Acetylneuraminyl)-Galactosylglucosylceramide N-Acetylgalactosaminyltransferase (HMR_0815), EC 2.4.1.92
   LacCer pool + UDP-N-acetyl-D-galactosamine => GA2 + UDP  (cytosol)
   Genes: B4GALNT1

2. Ganglioside Galactosyltransferase (HMR_0816), EC 2.4.1.62
   GA2 + UDP-galactose => GA1 + UDP  (cytosol)
   Genes: B3GALT4 or B3GALT4

3. Beta-Galactoside Alpha-2, 3-Sialyltransferase (HMR_0817), EC 2.4.99.4
   CMP-N-acetylneuraminate + GA1 => CMP + GM1b  (cytosol)
   Genes: ST3GAL1 or ST3GAL2

4. HMR 0822 (HMR_0822), EC 2.4.99.-
   CMP-N-acetylneuraminate + GM1b => CMP + GD1c  (cytosol)
   Genes: ST8SIA5

5. HMR 0823 (HMR_0823), EC 2.4.99.-, 2.4.99.7
   CMP-N-acetylneuraminate + GM1b => CMP + GD1a  (cytosol)
   Genes: ST6GALNAC6

6. HMR_0838, EC 3.2.1.18
   GD1a + H2O => GM1 + N-acetylneuraminate  (cytosol)
   Genes: NEU2 or NEU3 or NEU4 or NEU1

7. Beta-Galactosidase (HMR_0830), EC 3.2.1.23
   GM1 + H2O => galactose + GM2  (cytosol)
   Genes: LCT or GLB1L or GLB1

8. Beta-N-Acetylhexosaminidase (HMR_0828), EC 3.2.1.52
   GM2 + H2O => GM3 + N-acetylgalactosamine  (cytosol)
   Genes: HEXB or HEXA

9. Exo-Alpha-Sialidase (HMR_0825), EC 3.2.1.18
   GM3 + H2O => LacCer pool + N-acetylneuraminate  (cytosol)
   Genes: NEU2 or NEU3 or NEU4 or NEU1

10. Lactosylceramide Alpha-2, 3-Sialyltransferase (HMR_0824), EC 2.4.99.9
   CMP-N-acetylneuraminate + LacCer pool => CMP + GM3  (cytosol)
   Genes: ST3GAL5

11. (N-Acetylneuraminyl)-Galactosylglucosylceramide N-Acetylgalactosaminyltransferase (HMR_0827), EC 2.4.1.92
   GM3 + UDP-N-acetyl-D-galactosamine => GM2 + UDP  (cytosol)
   Genes: B4GALNT1

12. Ganglioside Galactosyltransferase (HMR_0829), EC 2.4.1.62
   GM2 + UDP-galactose => GM1 + UDP  (cytosol)
   Genes: B3GALT4 or B3GALT4

13. Beta-Galactoside Alpha-2, 3-Sialyltransferase (HMR_0837), EC 2.4.99.4
   CMP-N-acetylneuraminate + GM1 => CMP + GD1a  (cytosol)
   Genes: ST3GAL1 or ST3GAL2

14. HMR 0839 (HMR_0839), EC 2.4.99.-
   CMP-N-acetylneuraminate + GD1a => CMP + GT1a  (cytosol)
   Genes: ST8SIA5

15. Alpha-N-Acetylneuraminate Alpha-2, 8-Sialyltransferase (HMR_0854), EC 2.4.99.8
   CMP-N-acetylneuraminate + GT1a => CMP + GQ1b  (cytosol)
   Genes: ST8SIA1

16. Exo-Alpha-Sialidase (HMR_0847), EC 3.2.1.18
   GQ1b + H2O => GT1b + N-acetylneuraminate  (cytosol)
   Genes: NEU2 or NEU3 or NEU4 or NEU1

17. HMR_0845, EC 3.2.1.18
   GT1b + H2O => GD1b + N-acetylneuraminate  (cytosol)
   Genes: NEU2 or NEU3 or NEU4 or NEU1

18. Beta-Galactoside Alpha-2, 3-Sialyltransferase (HMR_0844), EC 2.4.99.4
   CMP-N-acetylneuraminate + GD1b => CMP + GT1b  (cytosol)
   Genes: ST3GAL1 or ST3GAL2

19. HMR 0846 (HMR_0846), EC 2.4.99.-
   CMP-N-acetylneuraminate + GT1b => CMP + GQ1b  (cytosol)
   Genes: ST8SIA5

20. HMR 0848 (HMR_0848), EC 2.4.99.-
   CMP-N-acetylneuraminate + GT1b => CMP + GQ1balpha  (cytosol)
   Genes: ST6GALNAC6

21. HMR_0840, EC 2.4.99.-
   CMP-N-acetylneuraminate + GD1a => CMP + GT1aalpha  (cytosol)
   Genes: ST6GALNAC6

22. Alpha-N-Acetylneuraminate Alpha-2, 8-Sialyltransferase (HMR_0853), EC 2.4.99.8
   CMP-N-acetylneuraminate + GD1a => CMP + GT1b  (cytosol)
   Genes: ST8SIA1

23. Alpha-N-Acetylneuraminate Alpha-2, 8-Sialyltransferase (HMR_0852), EC 2.4.99.8
   CMP-N-acetylneuraminate + GM1 => CMP + GD1b  (cytosol)
   Genes: ST8SIA1

24. HMR_0850, EC 3.2.1.18
   GM2 + H2O => GA2 + N-acetylneuraminate  (cytosol)
   Genes: NEU2 or NEU3 or NEU4 or NEU1

25. Beta-N-Acetylhexosaminidase (HMR_0821), EC 3.2.1.52
   GA2 + H2O => LacCer pool + N-acetylgalactosamine  (cytosol)
   Genes: HEXB or HEXA

26. HMR_0928, EC 2.8.2.11
   LacCer pool + PAPS <=> lactosylceramide sulfate + PAP  (cytosol)
   Genes: GAL3ST1

27. Lactosylceramide Alpha-2, 3-Sialyltransferase (HMR_0849), EC 2.4.99.9
   CMP-N-acetylneuraminate + GA2 => CMP + GM2  (cytosol)
   Genes: ST6GALNAC2 or ST3GAL5

28. Alpha-N-Acetylneuraminate Alpha-2, 8-Sialyltransferase (HMR_0851), EC 2.4.99.8
   CMP-N-acetylneuraminate + GM2 => CMP + GD2  (cytosol)
   Genes: ST8SIA1

29. Ganglioside Galactosyltransferase (HMR_0843), EC 2.4.1.62
   GD2 + UDP-galactose => GD1b + UDP  (cytosol)
   Genes: B3GALT4 or B3GALT4

30. Alpha-N-Acetylneuraminate Alpha-2, 8-Sialyltransferase (HMR_0841), EC 2.4.99.8
   CMP-N-acetylneuraminate + GM3 => CMP + GD3  (cytosol)
   Genes: ST8SIA1

31. (N-Acetylneuraminyl)-Galactosylglucosylceramide N-Acetylgalactosaminyltransferase (HMR_0842), EC 2.4.1.92
   GD3 + UDP-N-acetyl-D-galactosamine => GD2 + UDP  (cytosol)
   Genes: B4GALNT1

32. Alpha-N-Acetylneuraminate Alpha-2, 8-Sialyltransferase (HMR_0855), EC 2.4.99.8, 2.4.99.-
   CMP-N-acetylneuraminate + GD3 => CMP + GT3  (cytosol)
   Genes: ST8SIA5 or ST8SIA1

33. HMR_0856, EC 2.4.1.92
   GT3 + UDP-N-acetyl-D-galactosamine => GT2 + UDP  (cytosol)
   Genes: B4GALNT1

34. HMR_0857, EC 2.4.1.62
   GT2 + UDP-galactose => GT1c + UDP  (cytosol)
   Genes: B3GALT4 or B3GALT4

35. HMR_0858
   CMP-N-acetylneuraminate + GT1c => CMP + GQ1c  (cytosol)

36. Beta-Galactosidase (HMR_0819), EC 3.2.1.23
   GA1 + H2O => GA2 + galactose  (cytosol)
   Genes: LCT or GLB1L or GLB1

37. Lactosylceramide Alpha-2, 3-Sialyltransferase (HMR_0820), EC 2.4.99.9
   CMP-N-acetylneuraminate + GA1 => CMP + GM1  (cytosol)
   Genes: ST3GAL5